KBase model GCF_000266885.1, a genome-scale metabolic model of Turneriella parva DSM 21527: subsystems with one or two reactions
The model file names no subsystems; reactions are grouped by the subsystem or pathway that their identifiers have in BiGG, VMH, KEGG or MetaCyc, so a group may be only a fragment of its pathway.

Cysteine Metabolism
1. Sulfate adenyltransferase
   H2O + ATP + GTP + Sulfate <=> Phosphate + PPi + GDP + H+ + APS  (cytosol)
   Genes: TURPA_RS19140 and TURPA_RS19145
2. O3-acetyl-L-serine:thiosulfate 2-amino-2-carboxyethyltransferase (reducing, L-cysteine-forming), EC 2.5.1.47, 2.5.1.49
   H2S2O3 + O-Acetyl-L-serine + trdrd => Acetate + H+ + Sulfite + L-Cysteine + trdox  (cytosol)
   Genes: TURPA_RS13510

Pentose and glucuronate interconversions
1. ATP:D-xylulose 5-phosphotransferase, EC 2.7.1.17
   ATP + D-Lyxulose <=> ADP + H+ + D-Xylulose5-phosphate  (cytosol)
   Genes: TURPA_RS10770
2. L-Arabitol:NADP+ 1-oxidoreductase, EC 1.1.1.21
   NADP + L-Lyxitol <=> NADPH + H+ + L-Arabinose  (cytosol)
   Genes: TURPA_RS09720

glycerol-3-phosphate to cytochrome bo oxidase electron transfer
1. sn-glycerol 3-phosphate:ubiquinone-8 oxidoreductase, EC 1.1.5.3, 1.1.99.5
   Glycerol-3-phosphate + Ubiquinone-8 => Glycerone-phosphate + Ubiquinol-8  (cytosol)
   Genes: TURPA_RS05225
2. anaerobic glycerol-3-phosphate dehydrogenase, EC 1.1.5.3, 1.1.99.5
   Glycerol-3-phosphate + 2-Demethylmenaquinone 8 => Glycerone-phosphate + 2-Demethylmenaquinol 8  (cytosol)
   Genes: TURPA_RS05225

superpathway of (Kdo)2-lipid A biosynthesis
1. D-arabinose-5-phosphate aldose-ketose-isomerase, EC 5.3.1.13
   D-Arabinose5-phosphate <=> D-Ribulose5-phosphate  (cytosol)
   Genes: TURPA_RS15555

(aminomethyl)phosphonate degradation
1. diphosphate phosphohydrolase, EC 3.6.1.1
   H2O + PPi => 2 Phosphate + H+  (cytosol)
   Genes: TURPA_RS08905

Taurine and hypotaurine metabolism
1. ATP:acetate phosphotransferase, EC 2.7.2.1, 2.7.2.15
   ATP + Acetate <=> ADP + Acetylphosphate  (cytosol)
   Genes: TURPA_RS13835 and TURPA_RS03070

Transport, Vacuolar
1. H2Ot5
   H2O [cytosol] => H2O [extracellular space]

Purine and Pyrimidine Biosynthesis
1. dihydroorotic acid (menaquinone-8), EC 1.3.3.1
   S-Dihydroorotate + Menaquinone 8 => Orotate + Menaquinol 8  (cytosol)
   Genes: TURPA_RS02750

Cyanoamino acid metabolism
1. (5-Glutamyl)-peptide:amino-acid 5-glutamyltransferase, EC 2.3.2.2
   L-Glutamate + L-3-Cyanoalanine <=> H2O + gamma-Glutamyl-beta-cyanoalanine  (cytosol)
   Genes: TURPA_RS14045

glycerol degradation I
1. glycerol transport in/out via diffusion reversible
   Glycerol [cytosol] <=> Glycerol [extracellular space]
   Genes: TURPA_RS06335

Teichoic acid biosynthesis
1. trans-hexaprenyltranstransferase, EC 2.5.1.-, 2.5.1.30
   Isopentenyldiphosphate + all-trans-Hexaprenyl diphosphate => PPi + H+ + all-trans-Heptaprenyl diphosphate  (cytosol)
   Genes: TURPA_RS06675 and TURPA_RS03665

superpathway of phospholipid biosynthesis I (bacteria)
1. acyl-CoA:sn-glycerol-3-phosphate 1-O-acyltransferase, EC 2.3.1.15
   Glycerol-3-phosphate + strcoa => CoA + 1-octadecanoyl-sn-glycerol 3-phosphate  (cytosol)
   Genes: TURPA_RS00655 and TURPA_RS13135

Carbon fixation in photosynthetic organisms
1. Sedoheptulose 1,7-bisphosphate D-glyceraldehyde-3-phosphate-lyase, EC 4.1.2.-, 4.1.2.13
   Sedoheptulose 1,7-bisphosphate <=> Glycerone-phosphate + D-Erythrose4-phosphate  (cytosol)
   Genes: TURPA_RS03090
2. D-Fructose 6-phosphate:D-glyceraldehyde-3-phosphate glycolaldehyde transferase, EC 2.2.1.1
   D-fructose-6-phosphate + Glyceraldehyde3-phosphate <=> D-Xylulose5-phosphate + D-Erythrose4-phosphate  (cytosol)
   Genes: TURPA_RS20495 or TURPA_RS18505

Peptidoglycan Metabolism
1. Undecaprenyl-diphospho-N-acetylmuramoyl-(N-acetylglucosamine)-, EC 6.3.1.2
   ATP + NH3 + Undecaprenyl-diphospho-N-acetylmuramoyl-(N-acetylglucosamine)-L-alanyl-D-glutamyl-L-lysyl-D-alanyl-D-alanine => ADP + Phosphate + H+ + Undecaprenyl-diphospho-N-acetylmuramoyl-(N-acetylglucosamine)-L-alanyl-D-glutaminyl-L-lysyl-D-alanyl-D-alanine  (cytosol)
   Genes: TURPA_RS20060

Sulfur metabolism
1. AMP,sulfite:thioredoxin-disulfide oxidoreductase(adenosine-5'-phosphosulfate-forming), EC 1.8.4.10
   APS + trdrd => AMP + H+ + Sulfite + trdox  (cytosol)
   Genes: TURPA_RS11425 and TURPA_RS19135
2. adenosine 3',5'-bisphosphate,sulfite:oxidized-thioredoxin oxidoreductase (3'-phosphoadenosine-5'-phosphosulfate -forming), EC 1.8.4.8
   3-phosphoadenylylsulfate + trdrd => Adenosine 3-5-bisphosphate + H+ + Sulfite + trdox  (cytosol)
   Genes: TURPA_RS11425 and TURPA_RS19135

Transport, periplasmatic
1. Uridine permease
   H+ [extracellular space] + Uridine [extracellular space] <=> H+ [cytosol] + Uridine [cytosol]
   Genes: TURPA_RS01805

Naphthalene degradation
1. rxn04712, EC 4.1.99.-
   Fumarate + 2-Methylnaphthalene => Naphthyl-2-methyl-succinic acid  (cytosol)
   Genes: TURPA_RS05850

Lipoic acid metabolism
1. ATP:lipoate adenylyltransferase, EC 2.7.7.63
   ATP + Lipoate <=> PPi + Lipoyl-AMP  (cytosol)
   Genes: TURPA_RS22070

superpathway of chorismate metabolism
1. GTP 7,8-8,9-dihydrolase, EC 3.5.4.16
   H2O + GTP => Formate + H+ + 7,8-Dihydroneopterin 3'-triphosphate  (cytosol)
   Genes: TURPA_RS02975 or TURPA_RS02935
2. 1,4-dihydroxy-2-naphthoate octaprenyltransferase, EC 2.5.1.74
   1-4-Dihydroxy-2-naphthoate + Farnesylfarnesylgeraniol => CO2 + PPi + 2-Demethylmenaquinol 8  (cytosol)

choline-O-sulfate degradation
1. Choline sulfate sulfohydrolase, EC 3.1.6.6
   H2O + Choline sulfate => Sulfate + H+ + Choline  (cytosol)
   Genes: TURPA_RS16215

TCA cycle VII (acetate-producers)
1. FAD-dependent malate dehydrogenase, EC 1.1.5.4, 1.1.99.16
   L-Malate + Ubiquinone-8 => Oxaloacetate + Ubiquinol-8  (cytosol)
   Genes: TURPA_RS15380

Oxidoreduction of electron transfer metabolites
1. NADH dehydrogenase (ubiquinone-8 & 3.5 protons), EC 1.6.5.3
   NADH [cytosol] + 4.5 H+ [cytosol] + Ubiquinone-8 [cytosol] <=> NAD [cytosol] + 3.5 H+ [extracellular space] + Ubiquinol-8 [cytosol]
   Genes: TURPA_RS00275 and TURPA_RS12890 and TURPA_RS02325 and TURPA_RS07835 and TURPA_RS00215 and TURPA_RS04685 and TURPA_RS14170 and TURPA_RS07830 and TURPA_RS07850 and TURPA_RS19720 and TURPA_RS00280 and TURPA_RS07845 and TURPA_RS02330 and TURPA_RS07500 and TURPA_RS07840

rubber biosynthesis
1. Farnesyl diphosphate:Isopentenyl diphosphate farnesyl cistransferase, EC 2.5.1.-
   Isopentenyldiphosphate + Farnesyldiphosphate => PPi + H+ + trans,trans,cis-Geranylgeranyl diphosphate  (cytosol)
   Genes: TURPA_RS02165

Lipid A-core biosynthesis (E. coli K-12)
1. heptosyltransferase I (LPS core synthesis), EC 2.4.-.-
   3 H+ + kdo2-lipid a + ADP-L-glycero-D-manno-heptose => ADP + heptosyl-kdo2-lipidA  (cytosol)
2. heptosyltransferase II (LPS core synthesis), EC 2.-.-.-
   ADP-L-glycero-D-manno-heptose + heptosyl-kdo2-lipidA <=> ADP + heptosyl-heptosyl-kdo2-lipidA  (cytosol)
   Genes: TURPA_RS11360 and TURPA_RS20745

Fructose and mannose metabolism
1. D-Mannose 6-phosphate 1,6-phosphomutase, EC 5.4.2.8
   D-mannose-6-phosphate <=> D-Mannose1-phosphate  (cytosol)
   Genes: TURPA_RS10995 and TURPA_RS18170 and TURPA_RS13770
2. GDP:D-mannose-1-phosphate guanylyltransferase, EC 2.7.7.22
   GDP + D-Mannose1-phosphate <=> Phosphate + GDP-mannose  (cytosol)
   Genes: TURPA_RS15225

Phenylalanine metabolism
1. (S)-3-hydroxyacyl-CoA:NAD+ oxidoreductase, EC 1.1.1.157, 1.1.1.35
   NAD + 4 H+ + (3S)-3-Hydroxyadipyl-CoA <=> NADH + 3-Oxoadipyl-CoA  (cytosol)
   Genes: TURPA_RS08090 and TURPA_RS20005
2. L-Phenylalanine:2-oxoglutarate aminotransferase, EC 2.6.1.1, 2.6.1.5, 2.6.1.57
   2-Oxoglutarate + L-Phenylalanine <=> L-Glutamate + Phenylpyruvate  (cytosol)
   Genes: TURPA_RS20080

ATP biosynthesis
1. F(1)-ATPase, EC 3.6.3.14, 7.1.2.2
   ADP [cytosol] + Phosphate [cytosol] + 4 H+ [extracellular space] <=> H2O [cytosol] + ATP [cytosol] + 3 H+ [cytosol]
   Genes: TURPA_RS12125 and TURPA_RS21880 and TURPA_RS12140 and TURPA_RS12135 and TURPA_RS12130

D-Alanine metabolism
1. alanine racemase, EC 5.1.1.1
   L-Alanine <=> D-Alanine  (cytosol)
   Genes: TURPA_RS12205
2. D-AlanineD-Alanine ligase (ADP-forming), EC 6.3.2.4
   ATP + 2 D-Alanine => ADP + Phosphate + H+ + Ala-Ala  (cytosol)

Butanoate metabolism
1. Acetoacetate:CoA ligase (AMP-forming), EC 6.2.1.16
   ATP + CoA + Acetoacetate => PPi + AMP + H+ + Acetoacetyl-CoA  (cytosol)
   Genes: TURPA_RS09650 and TURPA_RS08635 and TURPA_RS07570 and TURPA_RS00370 and TURPA_RS20195 and TURPA_RS03030 and TURPA_RS10040 and TURPA_RS13900 and TURPA_RS00815 and TURPA_RS18630 and TURPA_RS03235
2. butanoyl-CoA:phosphate butanoyltransferase, EC 2.3.1.19
   Phosphate + Butyryl-CoA <=> CoA + Butanoylphosphate  (cytosol)
   Genes: TURPA_RS03075

aerobic respiration I (cytochrome c)
1. dihydronicotinamide adenine dinucleotide-coenzyme Q reductase, EC 1.6.5.2, 1.6.5.3, 1.6.5.9
   NADH + H+ + Ubiquinone-8 => NAD + Ubiquinol-8  (cytosol)
   Genes: TURPA_RS00485 and TURPA_RS12440
2. fumarate reductase complex (i.e. FRD, involved in anaerobic respiration, repressed in aerobic respiration), EC 1.3.5.1, 1.3.99.1
   Succinate + Ubiquinone-8 <=> Fumarate + Ubiquinol-8  (cytosol)
   Genes: TURPA_RS01190 or (TURPA_RS14990 and TURPA_RS01190)

Synthesis and degradation of ketone bodies
1. (S)-3-hydroxy-3-methylglutaryl-CoA acetoacetate-lyase (acetyl-CoA-forming), EC 4.1.3.4
   HMG-CoA <=> Acetyl-CoA + Acetoacetate  (cytosol)
   Genes: TURPA_RS06650
2. succinyl-CoA:acetoacetate CoA-transferase, EC 2.8.3.5
   Succinyl-CoA + Acetoacetate <=> Succinate + Acetoacetyl-CoA  (cytosol)
   Genes: TURPA_RS20120 or TURPA_RS20115

ophiobolin F biosynthesis
1. geranylgeranyl-diphosphate:isopentenyl-diphosphate transtransferase, EC 2.5.1.81
   Isopentenyldiphosphate + Geranylgeranyl diphosphate => PPi + H+ + pendp  (cytosol)
   Genes: TURPA_RS06675 and TURPA_RS03665

Quinone Biosynthesis
1. PPTT, EC 2.5.1.-, 2.5.1.33
   Isopentenyldiphosphate + pendp => PPi + H+ + all-trans-Hexaprenyl diphosphate  (cytosol)
   Genes: TURPA_RS06675 and TURPA_RS03665

Selenocompound metabolism
1. ATP:selenide, water phosphotransferase, EC 2.7.9.3
   H2O + ATP + Selenide <=> Phosphate + AMP + 2 H+ + Selenophosphate  (cytosol)
   Genes: TURPA_RS07755

Transport, extracellular
1. phosphate transport in/out via three Na+ symporter, EC 2.A.58.-.-
   Phosphate [extracellular space] + 3 Na+ [extracellular space] <=> Phosphate [cytosol] + 3 Na+ [cytosol]
   Genes: TURPA_RS03080
2. calcium transport in/out via proton antiporter, EC 2.A.19.-.-
   Ca2+ [extracellular space] + H+ [cytosol] => Ca2+ [cytosol] + H+ [extracellular space]

Phosphonate and phosphinate metabolism
1. (2-Aminoethyl)phosphonate:pyruvate aminotransferase, EC 2.6.1.37
   Pyruvate + Ciliatine <=> L-Alanine + Phosphonoacetaldehyde  (cytosol)
   Genes: TURPA_RS11570

long-chain fatty acid activation
1. acyl-coenzyme A ligase, EC 6.2.1.3
   ATP + CoA + ocdca => PPi + AMP + H+ + strcoa  (cytosol)
   Genes: TURPA_RS09650 and TURPA_RS07570 and TURPA_RS00370 and TURPA_RS20195 and TURPA_RS03030 and TURPA_RS10040 and TURPA_RS13900 and TURPA_RS03235 and TURPA_RS00815 and TURPA_RS18630 and TURPA_RS08635
2. acyl-coenzyme A ligase, EC 6.2.1.3
   ATP + CoA + Myristic acid => PPi + AMP + H+ + Myristoyl-CoA  (cytosol)
   Genes: TURPA_RS09650 and TURPA_RS07570 and TURPA_RS00370 and TURPA_RS20195 and TURPA_RS03030 and TURPA_RS10040 and TURPA_RS13900 and TURPA_RS03235 and TURPA_RS00815 and TURPA_RS18630 and TURPA_RS08635

Methionine and cysteine metabolism
1. O-Succinyl-L-homoserine succinate-lyase (adding cysteine), EC 2.5.1.48
   Succinate + H+ + Cystathionine <=> L-Cysteine + O-Succinyl-L-homoserine  (cytosol)
   Genes: TURPA_RS00320

Valine, leucine, and isoleucine metabolism
1. 3-Hydroxy-2-methylpropanoate:NAD+ oxidoreductase, EC 1.1.1.31
   NAD + 3-Hydroxyisobutyrate <=> NADH + H+ + 3-Oxo-2-methylpropanoate  (cytosol)
   Genes: TURPA_RS08090 and TURPA_RS20005

Central Metabolism
1. 2-oxoglutarate synthase (rev), EC 1.2.7.3
   CO2 + H+ + Succinyl-CoA + Reducedferredoxin <=> CoA + 2-Oxoglutarate + Oxidizedferredoxin  (cytosol)
   Genes: TURPA_RS11615 or TURPA_RS11620

Carbon fixation pathways in prokaryotes
1. Succinate:(acceptor) oxidoreductase, EC 1.3.99.1
   Fumarate + FADH2 => FAD + Succinate + H+  (cytosol)
   Genes: TURPA_RS14990 and TURPA_RS01190

superpathway of cytosolic glycolysis (plants), pyruvate dehydrogenase and TCA cycle
1. 2-Oxoglutarate dehydrogenase complex, EC 1.2.1.M9, 1.2.4.2, 1.8.1.4
   NAD + CoA + 2-Oxoglutarate <=> NADH + CO2 + Succinyl-CoA  (cytosol)
   Genes: TURPA_RS19870 or TURPA_RS12075 or TURPA_RS15895

Biosynthesis of siderophore group nonribosomal peptides
1. isochorismate pyruvate-lyase (salicylate-forming), EC 4.2.99.21
   Isochorismate => Pyruvate + SALC  (cytosol)
   Genes: TURPA_RS05850

trehalose biosynthesis I
1. UDPglucose:D-glucose-6-phosphate 1-alpha-D-glucosyltransferase, EC 2.4.1.15
   UDP-glucose + D-glucose-6-phosphate <=> UDP + Trehalose 6-phosphate  (cytosol)
   Genes: TURPA_RS01760

Nucleotide Metabolism
1. adenylate kinase (Inorganic triphosphate)
   AMP + Triphosphate <=> ADP + PPi  (cytosol)
   Genes: TURPA_RS12730

superpathway of histidine, purine, and pyrimidine biosynthesis
1. (S)-dihydroorotate:quinone oxidoreductase, EC 1.3.3.1, 1.3.5.2
   S-Dihydroorotate + Ubiquinone-8 => Orotate + Ubiquinol-8  (cytosol)
   Genes: TURPA_RS02750

sedoheptulose bisphosphate bypass
1. ATP:Sedoheptulose 7-phosphate 1-phosphotransferase, EC 2.7.1.11
   ATP + Sedoheptulose7-phosphate <=> ADP + H+ + Sedoheptulose 1,7-bisphosphate  (cytosol)
   Genes: TURPA_RS01915 and TURPA_RS04780

superpathway of purine nucleotides de novo biosynthesis II
1. glycinamide ribonucleotide transformylase, EC 2.1.2.-
   ATP + Formate + GAR => ADP + Phosphate + H+ + N-Formyl-GAR  (cytosol)
   Genes: TURPA_RS01125

Fatty acid activation
1. fatty-acid--CoA ligase (octadecenoate)
   ATP + CoA + octadecenoate <=> PPi + AMP + Octadecenoyl-CoA  (cytosol)
   Genes: TURPA_RS09650 and TURPA_RS07570 and TURPA_RS00370 and TURPA_RS20195 and TURPA_RS03030 and TURPA_RS10040 and TURPA_RS13900 and TURPA_RS03235 and TURPA_RS00815 and TURPA_RS18630 and TURPA_RS08635

Benzoate degradation
1. 4-oxalocrotonate tautomerase, EC 5.3.2.-, 5.3.2.6
   2-Hydroxymuconate => 4-Oxalocrotonate  (cytosol)
   Genes: TURPA_RS04140

Alternate Carbon Metabolism
1. Amylomaltase (maltohexaose), EC 2.4.1.25
   Maltose + Maltohexaose <=> D-Glucose + Maltoheptaose  (cytosol)
   Genes: TURPA_RS21355
2. UDP-N-acetyl-D-glucosamine pyrophosphohydrolase (periplasm), EC 3.6.1.45
   2 H+ + UMP + N-Acetyl-D-glucosamine1-phosphate => H2O + UDP-N-acetylglucosamine  (cytosol)

L-isoleucine degradation I
1. (S)-3-methyl-2-oxopentanoate:NAD+ 2-oxidoreductase (CoA-methylbutanoylating), EC 1.2.1.-, 1.2.1.25
   NAD + CoA + 3MOP => NADH + CO2 + 2-Methylbutyryl-CoA  (cytosol)

Toluene degradation
1. 4-Hydroxybenzaldehyde:NADP+ oxidoreductase, EC 1.2.1.7
   H2O + NADP + p-Hydroxybenzaldehyde => NADPH + 2 H+ + 4-Hydroxybenzoate  (cytosol)

L-leucine degradation I
1. 4-methyl-2-oxopentanoate:NAD+ oxidoreductase (CoA-mehtylpropanoylating), EC 1.2.1.25
   NADH + CO2 + Isovaleryl-CoA => NAD + CoA + 4MOP  (cytosol)

1,3-propanediol biosynthesis (engineered)
1. D-glucose transport in via proton symport
   D-Glucose [extracellular space] + H+ [extracellular space] => D-Glucose [cytosol] + H+ [cytosol]

Threonine and Lysine Metabolism
1. diaminopimelate dehydrogenase
   NADPH + NH3 + 2 H+ + tetrahydrodipicolinate => NADP + meso-2,6-Diaminopimelate  (cytosol)

L-lysine biosynthesis I
1. L-Aspartate-4-semialdehyde hydro-lyase (adding pyruvate and cyclizing), EC 4.2.1.52
   Pyruvate + L-Aspartate4-semialdehyde => 2 H2O + H+ + Dihydrodipicolinate  (cytosol)

Fatty Acid Metabolism
1. Fatty acid oxidation (n-C16:1)
   7 NADH + PPi + AMP + 8 Acetyl-CoA + 2 H+ + 6 FADH2 => 7 H2O + ATP + 7 NAD + 8 CoA + 6 FAD + hexadecenoate  (cytosol)

Fatty acid synthesis
1. Fatty acid biosynthesis (n-C18:0)
   8 H2O + 16 NADP + 7 CO2 + 7 ACP + Octadecanoyl-ACP => 16 NADPH + 15 H+ + Acetoacetyl-ACP + 7 Malonyl-acyl-carrierprotein-  (cytosol)